One subsystem of 380_genome (pavan-kumar-s/community_modelling), a genome-scale metabolic model of an organism or community that the file does not name: 24 reactions and 9 genes.

1. 2-phospho-D-glycerate hydro-lyase (phosphoenolpyruvate-forming), EC 4.2.1.11
   2-Phospho-D-glycerate <-> H2O + Phosphoenolpyruvate  (cytosol)
   Genes: NODE_1_18609_17359 or NODE_3_80142_78928

2. ATP:pyruvate 2-O-phosphotransferase, EC 2.7.1.40
   H+ + ADP + Phosphoenolpyruvate -> Pyruvate + ATP  (cytosol)
   Genes: NODE_6_69991_71403 or NODE_7_87592_89058

3. GTP:pyruvate 2-O-phosphotransferase, EC 2.7.1.40
   H+ + Phosphoenolpyruvate + GDP -> Pyruvate + GTP  (cytosol)
   Genes: NODE_6_69991_71403 or NODE_7_87592_89058

4. CTP:pyruvate 2-O-phosphotransferase, EC 2.7.1.40
   H+ + Phosphoenolpyruvate + CDP -> Pyruvate + CTP  (cytosol)
   Genes: NODE_6_69991_71403 or NODE_7_87592_89058

5. UTP:pyruvate 2-O-phosphotransferase, EC 2.7.1.40
   H+ + UDP + Phosphoenolpyruvate -> Pyruvate + UTP  (cytosol)
   Genes: NODE_6_69991_71403 or NODE_7_87592_89058

6. ITP:pyruvate 2-O-phosphotransferase, EC 2.7.1.40
   H+ + Phosphoenolpyruvate + IDP -> Pyruvate + ITP  (cytosol)
   Genes: NODE_6_69991_71403 or NODE_7_87592_89058

7. dATP:pyruvate 2-O-phosphotransferase, EC 2.7.1.40
   H+ + Phosphoenolpyruvate + dADP -> Pyruvate + dATP  (cytosol)
   Genes: NODE_6_69991_71403 or NODE_7_87592_89058

8. dGTP:pyruvate 2-O-phosphotransferase, EC 2.7.1.40
   H+ + Phosphoenolpyruvate + dGDP -> Pyruvate + dGTP  (cytosol)
   Genes: NODE_6_69991_71403 or NODE_7_87592_89058

9. NTP:pyruvate O2-phosphotransferase, EC 2.7.1.40
   H+ + Phosphoenolpyruvate + NDP -> Pyruvate + NTP  (cytosol)
   Genes: NODE_6_69991_71403 or NODE_7_87592_89058

10. 2-Phospho-D-glycerate 2,3-phosphomutase, EC 5.4.2.12
   2-Phospho-D-glycerate <-> 3-Phosphoglycerate  (cytosol)
   Genes: NODE_7_78598_80127

11. 3-Phospho-D-erythronate hydro-lyase, EC 4.2.1.11
   3-Phospho-D-erythronate <-> H2O + Phosphoenol-4-deoxy-3-tetrulosonate  (cytosol)
   Genes: NODE_1_18609_17359 or NODE_3_80142_78928

12. D-ribose-5-phosphate aldose-ketose-isomerase, EC 5.3.1.6
   ribose-5-phosphate <-> D-Ribulose5-phosphate  (cytosol)

13. D-Ribulose-5-phosphate 3-epimerase, EC 5.1.3.1
   D-Ribulose5-phosphate <-> D-Xylulose5-phosphate  (cytosol)
   Genes: NODE_8_3962_4561 or NODE_8_199843_199205

14. D-Fructose 6-phosphate:D-glyceraldehyde-3-phosphate glycolaldehyde transferase, EC 2.2.1.1
   D-fructose-6-phosphate + Glyceraldehyde3-phosphate <-> D-Xylulose5-phosphate + D-Erythrose4-phosphate  (cytosol)
   Genes: NODE_11_124535_126514

15. Sedoheptulose-7-phosphate:D-glyceraldehyde-3-phosphate glycolaldehyde transferase, EC 2.2.1.1
   Glyceraldehyde3-phosphate + Sedoheptulose7-phosphate <-> ribose-5-phosphate + D-Xylulose5-phosphate  (cytosol)
   Genes: NODE_11_124535_126514

16. sedoheptulose-7-phosphate:D-glyceraldehyde-3-phosphate glycolaldehydetransferase, EC 2.2.1.1
   ribose-5-phosphate + Aminofructose 6-phosphate <-> Sedoheptulose7-phosphate + Iminoerythrose 4-phosphate  (cytosol)
   Genes: NODE_11_124535_126514

17. sedoheptulose-7-phosphate:D-glyceraldehyde-3-phosphate glyceronetransferase, EC 2.2.1.2
   Glyceraldehyde3-phosphate + Sedoheptulose7-phosphate <-> D-fructose-6-phosphate + D-Erythrose4-phosphate  (cytosol)
   Genes: NODE_1_844089_843448

18. beta-D-Fructose 6-phosphate:D-glyceraldehyde-3-phosphate glycolaldehyde transferase, EC 2.2.1.1
   Glyceraldehyde3-phosphate + 6-O-phosphonato-beta-D-fructofuranose <-> D-Xylulose5-phosphate + D-Erythrose4-phosphate  (cytosol)
   Genes: NODE_11_124535_126514

19. D-xylulose-5-phosphate:thiamin diphosphate glycolaldehydetransferase, EC 2.2.1.1
   TPP + D-Xylulose5-phosphate <-> Glyceraldehyde3-phosphate + 2-(1,2-Dihydroxyethyl)-TPP  (cytosol)
   Genes: NODE_11_124535_126514

20. Sedoheptulose-7-phosphate:D-glyceraldehyde-3-phosphate glycolaldehyde transferase, EC 2.2.1.1
   Glyceraldehyde3-phosphate + Sedoheptulose7-phosphate <-> D-Xylulose5-phosphate + alpha-D-Ribose 5-phosphate  (cytosol)
   Genes: NODE_11_124535_126514

21. D-ribose-5-phosphate aldose-ketose-isomerase, EC 5.3.1.6
   alpha-D-Ribose 5-phosphate <-> D-Ribulose5-phosphate  (cytosol)

22. sedoheptulose-7-phosphate:D-glyceraldehyde-3-phosphate glycolaldehydetransferase, EC 2.2.1.1
   Aminofructose 6-phosphate + alpha-D-Ribose 5-phosphate <-> Sedoheptulose7-phosphate + Iminoerythrose 4-phosphate  (cytosol)
   Genes: NODE_11_124535_126514

23. D-Sedoheptulose-7-phosphate:thiamin diphosphate glycolaldehydetransferase, EC 2.2.1.1
   TPP + Sedoheptulose7-phosphate <-> ribose-5-phosphate + 2-(1,2-Dihydroxyethyl)-TPP  (cytosol)
   Genes: NODE_11_124535_126514

24. D-Sedoheptulose-7-phosphate:thiamin diphosphate glycolaldehydetransferase, EC 2.2.1.1
   TPP + Sedoheptulose7-phosphate <-> 2-(1,2-Dihydroxyethyl)-TPP + alpha-D-Ribose 5-phosphate  (cytosol)
   Genes: NODE_11_124535_126514

Subsystem: Rubisco shunt